# Cardiolipin Biosynthesis CL(18:4(6Z,9Z,12Z,15Z)/16:1(9Z)/18:2(9Z,12Z)/18:2(9Z,12Z)) (SMP0219314)

Organism: Homo sapiens
Category: Metabolite Pathway / Metabolic

## Summary
Cardiolipin (CL) is an important component of the inner mitochondrial membrane where it constitutes about 20% of the total lipid composition. It is essential for the optimal function of numerous enzymes that are involved in mitochondrial energy metabolism (Wikipedia). Cardiolipin biosynthesis occurs mainly in the mitochondria, but there also exists an alternative synthesis route for CDP-diacylglycerol that takes place in the endoplasmic reticulum. This second route may supplement this pathway. All membrane-localized enzymes are coloured dark green in the image. First, dihydroxyacetone phosphate (or glycerone phosphate) from glycolysis is used by the cytosolic enzyme glycerol-3-phosphate dehydrogenase [NAD(+)] to synthesize sn-glycerol 3-phosphate. Second, the mitochondrial outer membrane enzyme glycerol-3-phosphate acyltransferase esterifies an acyl-group to the sn-1 position of sn-glycerol 3-phosphate to form 1-acyl-sn-glycerol 3-phosphate (lysophosphatidic acid or LPA). Third, the enzyme 1-acyl-sn-glycerol-3-phosphate acyltransferase converts LPA into phosphatidic acid (PA or 1,2-diacyl-sn-glycerol 3-phosphate) by esterifying an acyl-group to the sn-2 position of the glycerol backbone. PA is then transferred to the inner mitochondrial membrane to continue cardiolipin synthesis. Fourth, magnesium-dependent phosphatidate cytidylyltransferase catalyzes the conversion of PA into CDP-diacylglycerol. Fifth, CDP-diacylglycerol--glycerol-3-phosphate 3-phosphatidyltransferase synthesizes phosphatidylglycerophosphate (PGP). Sixth, phosphatidylglycerophosphatase and protein-tyrosine phosphatase dephosphorylates PGP to form phosphatidylglycerol (PG). Last, cardiolipin synthase catalyzes the synthesis of cardiolipin by transferring a phosphatidyl group from a second CDP-diacylglycerol to PG. It requires a divalent metal cation cofactor.

## Reactions among these elements
1. Dihydroxyacetone phosphate + NADH => Glycerol 3-phosphate + NAD; enzyme: Glycerol-3-phosphate dehydrogenase [NAD(+)], cytoplasmic (GPD1)
2. Stearidonoyl-CoA + Glycerol 3-phosphate => Coenzyme A + LysoPA(18:4(6Z,9Z,12Z,15Z)/0:0); enzyme: Glycerol-3-phosphate acyltransferase (GPAM)

## Proteins
Glycerol-3-phosphate dehydrogenase [NAD(+)], cytoplasmic (GPD1, P21695); 1-Acyl-sn-glycerol-3-phosphate acyltransferase epsilon (AGPAT5, Q9NUQ2); Phosphatidate cytidylyltransferase 2 (CDS2, O95674); CDP-diacylglycerol--glycerol-3-phosphate 3-phosphatidyltransferase, mitochondrial (PGS1, Q32NB8); Phosphatidylglycerophosphatase and protein-tyrosine phosphatase 1 (PTPMT1, Q8WUK0); Cardiolipin synthase (CRLS1, Q9UJA2); Glycerol-3-phosphate acyltransferase

## Genes in the diagram
GPAM

## Metabolites
CDP-DG(18:2(9Z,12Z)/18:2(9Z,12Z)); Coenzyme A; Cytidine monophosphate; Cytidine triphosphate; Dihydroxyacetone phosphate; Glycerol 3-phosphate; Hydrogen Ion; LysoPA(18:4(6Z,9Z,12Z,15Z)/0:0); NAD; NADH; PA(18:4(6Z,9Z,12Z,15Z)/16:1(9Z)); Palmitoleyl-CoA; PG(16:0/16:0); Phosphate; Pyrophosphate; Stearidonoyl-CoA; Water

## References
PMID 16678169, PMID 21173190, PMID 22409430, PMID 18238778, PMID 16460752, PMID 24549054, PMID 7772607, PMID 14702039, PMID 17974005